Pathway: Biosynthesis of amino acids - Candidatus Bathyarchaeota archaeon BA1
KEGG pathway barc01230
Organism: Candidatus Bathyarchaeota archaeon BA1 (Prokaryotes > Archaea > Bathyarchaeota > unclassified Bathyarchaeota)
The steps and any description are KEGG's general ones. This genome's genes are matched to them by orthology.
Only part of this genome's gene assignments is listed here.
Class: Pathway map

This map presents a modular architecture of the biosynthesis pathways of twenty amino acids, which may be viewed as consisting of the core part and its extensions. The core part is the KEGG module for conversion of three-carbon compounds from glyceraldehyde-3P to pyruvate, together with the pathways around serine and glycine. This KEGG module is the most conserved one in the KEGG MODULE database and is found in almost all the completely sequenced genomes. The extensions are the pathways containing the reaction modules RM001, RM033, RM032, and RM002 for biosynthesis of branched-chain amino acids (left) and basic amino acids (bottom), and the pathways for biosynthesis of histidine and aromatic amino acids (top right). It is interesting to note that the so-called essential amino acids that cannot be synthesized in human and other organisms generally appear in these extensions. Furthermore, the bottom extension of basic amino acids appears to be most divergent containing multiple pathways for lysine biosynthesis and multiple gene sets for arginine biosynthesis.

## Pentose phosphate pathway, archaea, fructose-6P => ribose-5P (module M00580, complete in this genome)
Step 1: D-Fructose 6-phosphate <=> D-arabino-Hex-3-ulose 6-phosphate. D-arabino-Hex-3-ulose 6-phosphate <=> D-Fructose 6-phosphate (R05339, EC 5.3.1.27). Catalysed by 6-phospho-3-hexuloisomerase: phi (AOA65_1432).
Step 2: D-arabino-Hex-3-ulose 6-phosphate <=> D-Ribulose 5-phosphate. D-Ribulose 5-phosphate + Formaldehyde <=> D-arabino-Hex-3-ulose 6-phosphate (R05338, EC 4.1.2.43). Catalysed by bifunctional enzyme Fae/Hps: faeB-hpsB (AOA65_1083).
Step 3: D-Ribulose 5-phosphate <=> D-Ribose 5-phosphate. D-Ribose 5-phosphate <=> D-Ribulose 5-phosphate (R01056, EC 5.3.1.6). Catalysed by ribose 5-phosphate isomerase A: rpiA (AOA65_0649).

## Glycolysis, core module involving three-carbon compounds (module M00002, partly present)
Step 1: Glycerone phosphate <=> D-Glyceraldehyde 3-phosphate. D-Glyceraldehyde 3-phosphate <=> Glycerone phosphate (R01015, EC 5.3.1.1). Catalysed by triosephosphate isomerase (TIM): tpiA (AOA65_1102).
Step 2: D-Glyceraldehyde 3-phosphate <=> 3-Phospho-D-glyceroyl phosphate. D-Glyceraldehyde 3-phosphate + Orthophosphate + NAD+ <=> 3-Phospho-D-glyceroyl phosphate + NADH + H+ (R01061, EC 1.2.1.59). Catalysed by glyceraldehyde-3-phosphate dehydrogenase (NAD(P)+) (phosphorylating): gap (AOA65_1541). Alternatively: D-Glyceraldehyde 3-phosphate + Orthophosphate + NADP+ <=> 3-Phospho-D-glyceroyl phosphate + NADPH + H+ (R01063, EC 1.2.1.59). Catalysed by glyceraldehyde-3-phosphate dehydrogenase (NAD(P)+) (phosphorylating): gap.
Step 3: 3-Phospho-D-glyceroyl phosphate <=> 3-Phospho-D-glycerate. ATP + 3-Phospho-D-glycerate <=> ADP + 3-Phospho-D-glyceroyl phosphate (R01512, EC 2.7.2.3). Catalysed by phosphoglycerate kinase: pgk (AOA65_1540).
Step 4: 3-Phospho-D-glycerate <=> 2-Phospho-D-glycerate. 2-Phospho-D-glycerate <=> 3-Phospho-D-glycerate (R01518, EC 5.4.2.12). Catalysed by 2,3-bisphosphoglycerate-independent phosphoglycerate mutase: apgM (AOA65_1069).
Step 5: 2-Phospho-D-glycerate <=> Phosphoenolpyruvate. 2-Phospho-D-glycerate <=> Phosphoenolpyruvate + H2O (R00658, EC 4.2.1.11). Catalysed by enolase 1/2/3: eno (AOA65_2108).
Step 6: Phosphoenolpyruvate => Pyruvate. Reaction R00200.

## Isoleucine biosynthesis, pyruvate => 2-oxobutanoate (module M00535, partly present)
Step 1: Pyruvate => (R)-2-Methylmalate. Reaction R07399.
Step 2: (R)-2-Methylmalate => 2-Methylmaleate. (R)-2-Methylmalate <=> 2-Methylmaleate + H2O (R03896, EC 4.2.1.35). Catalysed by 3-isopropylmalate/(R)-2-methylmalate dehydratase large subunit: leuC (AOA65_1266); 3-isopropylmalate/(R)-2-methylmalate dehydratase small subunit: leuD (AOA65_1265).
Step 3: 2-Methylmaleate => D-erythro-3-Methylmalate. 2-Methylmaleate + H2O <=> D-erythro-3-Methylmalate (R03898, EC 4.2.1.35). Catalysed by 3-isopropylmalate/(R)-2-methylmalate dehydratase large subunit: leuC; 3-isopropylmalate/(R)-2-methylmalate dehydratase small subunit: leuD.
Step 4: D-erythro-3-Methylmalate => 2-Oxobutanoate. 2-Oxobutanoate + CO2 + NADH + H+ <=> D-erythro-3-Methylmalate + NAD+ (R00994, EC 1.1.1.85). Catalysed by 3-isopropylmalate dehydrogenase: leuB (AOA65_1610).

## Serine biosynthesis, glycerate-3P => serine (module M00020, partly present)
Step 1: 3-Phospho-D-glycerate <=> 3-Phosphonooxypyruvate. 3-Phospho-D-glycerate + NAD+ <=> 3-Phosphonooxypyruvate + NADH + H+ (R01513, EC 1.1.1.95). Catalysed by D-3-phosphoglycerate dehydrogenase / 2-oxoglutarate reductase: gyaR_1 (AOA65_0865).
Step 2: 3-Phosphonooxypyruvate <=> O-Phospho-L-serine. Reaction R04173.
Step 3: O-Phospho-L-serine => L-Serine. O-Phospho-L-serine + H2O <=> L-Serine + Orthophosphate (R00582, EC 3.1.3.3). Catalysed by phosphoserine phosphatase: AOA65_2239.

## Further reactions
- 3-Methyl-2-oxobutanoic acid <=> L-Valine. L-Valine + 2-Oxoglutarate <=> 3-Methyl-2-oxobutanoic acid + L-Glutamate (R01214, EC 2.6.1.42). Catalysed by branched-chain amino acid aminotransferase: AOA65_0906.
- (S)-3-Methyl-2-oxopentanoic acid <=> L-Isoleucine. L-Isoleucine + 2-Oxoglutarate <=> (S)-3-Methyl-2-oxopentanoic acid + L-Glutamate (R02199, EC 2.6.1.42). Catalysed by branched-chain amino acid aminotransferase: AOA65_0906.
- LL-2,6-Diaminoheptanedioate <=> meso-2,6-Diaminoheptanedioate (R02735, EC 5.1.1.7). Catalysed by diaminopimelate epimerase: dapF (AOA65_0415).
- meso-2,6-Diaminoheptanedioate => L-Lysine. meso-2,6-Diaminoheptanedioate <=> L-Lysine + CO2 (R00451, EC 4.1.1.20). Catalysed by diaminopimelate decarboxylase: lysA (AOA65_0414).
- N-Succinyl-LL-2,6-diaminoheptanedioate => LL-2,6-Diaminoheptanedioate. N-Succinyl-LL-2,6-diaminoheptanedioate + H2O <=> Succinate + LL-2,6-Diaminoheptanedioate (R02734, EC 3.5.1.18). Catalysed by succinyl-diaminopimelate desuccinylase: AOA65_0395.
- L-Aspartate 4-semialdehyde => L-Homoserine. L-Homoserine + NAD+ <=> L-Aspartate 4-semialdehyde + NADH + H+ (R01773, EC 1.1.1.3). Catalysed by homoserine dehydrogenase: AOA65_0932.
- L-Aspartate 4-semialdehyde => L-Homoserine. L-Homoserine + NADP+ <=> L-Aspartate 4-semialdehyde + NADPH + H+ (R01775, EC 1.1.1.3). Catalysed by homoserine dehydrogenase: AOA65_0932.
- L-Homocysteine => L-Methionine. 5-Methyltetrahydropteroyltri-L-glutamate + L-Homocysteine <=> Tetrahydropteroyltri-L-glutamate + L-Methionine (R04405, EC 2.1.1.14). Catalysed by 5-methyltetrahydropteroyltriglutamate--homocysteine methyltransferase: AOA65_1792.
- N-Acetylornithine + Carbamoyl phosphate => N-Acetyl-L-citrulline. Carbamoyl phosphate + N-Acetylornithine <=> Orthophosphate + N-Acetyl-L-citrulline (R07245, EC 2.1.3.9). Catalysed by N-acetylornithine carbamoyltransferase: argF_3 (AOA65_1786).
- L-Threonine => 2-Oxobutanoate. L-Threonine <=> 2-Oxobutanoate + Ammonia (R00996, EC 4.3.1.19). Catalysed by threonine dehydratase: thrC_9 (AOA65_2406).
- L-Methionine => S-Adenosyl-L-methionine. Orthophosphate + Diphosphate + S-Adenosyl-L-methionine <=> ATP + L-Methionine + H2O (R00177, EC 2.5.1.6). Catalysed by S-adenosylmethionine synthetase: mat (AOA65_0310).
- Indoleglycerol phosphate => L-Tryptophan. L-Serine + Indoleglycerol phosphate <=> L-Tryptophan + D-Glyceraldehyde 3-phosphate + H2O (R02722, EC 4.2.1.20). Catalysed by tryptophan synthase beta chain: trpB1_1 (AOA65_0670), trpB1_3 (AOA65_2385).
- Carbamoyl phosphate + L-Ornithine => L-Citrulline. Carbamoyl phosphate + L-Ornithine <=> Orthophosphate + L-Citrulline (R01398, EC 2.1.3.3). Catalysed by ornithine carbamoyltransferase: argF_4 (AOA65_2180).
- O-Phospho-L-homoserine => L-Threonine. O-Phospho-L-homoserine + H2O <=> L-Threonine + Orthophosphate (R01466, EC 4.2.3.1). Catalysed by threonine synthase: thrC_4 (AOA65_0813), thrC_5 (AOA65_1123), thrC_6 (AOA65_1328), thrC_7 (AOA65_1788), thrC_8 (AOA65_2195).
- D-Fructose 1,6-bisphosphate <=> D-Glyceraldehyde 3-phosphate. D-Fructose 1,6-bisphosphate <=> Glycerone phosphate + D-Glyceraldehyde 3-phosphate (R01068, EC 4.1.2.13). Catalysed by fructose 1,6-bisphosphate aldolase/phosphatase: AOA65_0171.
- O-Acetyl-L-serine + Hydrogen sulfide => L-Cysteine. O-Acetyl-L-serine + Hydrogen sulfide <=> L-Cysteine + Acetate (R00897, EC 2.5.1.47). Catalysed by cysteine synthase: thrC_1 (AOA65_0115), AOA65_0396, thrC_3 (AOA65_0528).
- D-Ribose 5-phosphate => 5-Phospho-alpha-D-ribose 1-diphosphate. ATP + D-Ribose 5-phosphate <=> AMP + 5-Phospho-alpha-D-ribose 1-diphosphate (R01049, EC 2.7.6.1). Catalysed by ribose-phosphate pyrophosphokinase: prs_3 (AOA65_0761), prs_4 (AOA65_0863).
- Pyruvate => Oxaloacetate. ATP + Pyruvate + HCO3- <=> ADP + Orthophosphate + Oxaloacetate (R00344, EC 6.4.1.1). Catalysed by pyruvate carboxylase subunit B: pycB_2 (AOA65_1607).
- alpha-Isopropylmalate => (2R,3S)-3-Isopropylmalate. (2R,3S)-3-Isopropylmalate <=> alpha-Isopropylmalate (R10170, EC 4.2.1.33). Catalysed by 3-isopropylmalate/(R)-2-methylmalate dehydratase large subunit: leuC; 3-isopropylmalate/(R)-2-methylmalate dehydratase small subunit: leuD.
- (2R,3S)-3-Isopropylmalate => 4-Methyl-2-oxopentanoate. (2R,3S)-3-Isopropylmalate + NAD+ <=> 4-Methyl-2-oxopentanoate + CO2 + NADH + H+ (R10052, EC 1.1.1.85). Catalysed by 3-isopropylmalate dehydrogenase: leuB.
- L-Aspartate => L-Asparagine. ATP + L-Aspartate + L-Glutamine + H2O <=> AMP + Diphosphate + L-Asparagine + L-Glutamate (R00578, EC 6.3.5.4). Catalysed by asparagine synthase (glutamine-hydrolysing): AOA65_0918.
- L-Glutamate => L-Glutamine. ATP + L-Glutamate + Ammonia <=> ADP + Orthophosphate + L-Glutamine (R00253, EC 6.3.1.2). Catalysed by glutamine synthetase: glnA (AOA65_1982).
- Glycine <=> L-Serine. 5,10-Methylenetetrahydrofolate + Glycine + H2O <=> Tetrahydrofolate + L-Serine (R00945, EC 2.1.2.1). Catalysed by glycine hydroxymethyltransferase: glyA_3 (AOA65_1026), glyA_4 (AOA65_2376).
- L-Serine => Pyruvate. L-Serine <=> Pyruvate + Ammonia (R00220, EC 4.3.1.19). Catalysed by threonine dehydratase: thrC_9.
- O-Phospho-L-serine => L-Cysteine. O-Phospho-L-serine + Hydrogen sulfide <=> L-Cysteine + Orthophosphate (R07274, EC 2.5.1.47). Catalysed by cysteine synthase: thrC_1, AOA65_0396, thrC_3.
- L-Leucine <=> 4-Methyl-2-oxopentanoate. L-Leucine + 2-Oxoglutarate <=> 4-Methyl-2-oxopentanoate + L-Glutamate (R01090, EC 2.6.1.42). Catalysed by branched-chain amino acid aminotransferase: AOA65_0906.

## Modules complete in this genome
- PRPP biosynthesis, ribose-5P => PRPP (M00005)
- Pentose phosphate pathway, archaea, fructose-6P => ribose-5P (M00580)
